One subsystem of Gut microbiome atlas model msp_0279, a genome-scale metabolic model of Cloacibacillus porcorum (metagenomic species pangenome msp_0279): 3 reactions.
The model file names no subsystems; reactions are grouped by the subsystem or pathway that their identifiers have in BiGG, VMH, KEGG or MetaCyc, so a group may be only a fragment of its pathway.

1. rxn04482
   FMN + (S)-4-Hydroxymandelate -> FMNH2 + 4-Hydroxybenzoylformate  (cytosol)

2. rxn04475, EC 2.6.1.103
   L-Tyrosine + 4-Hydroxybenzoylformate <-> p-hydroxyphenylpyruvate + L-4-Hydroxyphenylglycine  (cytosol)

3. rxn04483
   Pyridoxamine phosphate + 3,5-Dihydroxyphenylglyoxylate <-> Pyridoxal phosphate + 3,5-Dihydroxy-phenylglycine  (cytosol)

Subsystem: Biosynthesis of vancomycin group antibiotics